lacAnaerobicNH4 (SBRG/MetPath): Purine and Pyrimidine Biosynthesis
Organism: Escherichia coli str. K-12 substr. MG1655
25 reactions and 22 genes.

1. Phosphoribosylaminoimidazole carboxylase (mutase rxn) (AIRC3), EC 5.4.99.18
   5-amino-1-(5-phospho-D-ribosyl)imidazole-4-carboxylate ⇌ 5-phosphoribosyl-5-carboxyaminoimidazole  (cytosol)
   Genes: purE [b0523]

2. Aspartate carbamoyltransferase (ASPCT), EC 2.1.3.2
   L-Aspartate + Carbamoyl phosphate → N-Carbamoyl-L-aspartate + H+ + Phosphate  (cytosol)
   Genes: (pyrI [b4244] and pyrB [b4245]) or pyrB [b4245]

3. Dihydroorotase (DHORTS), EC 3.5.2.3
   (S)-Dihydroorotate + H2O ⇌ N-Carbamoyl-L-aspartate + H+  (cytosol)
   Genes: pyrC [b1062]

4. CTP synthase (glutamine) (CTPS2), EC 6.3.4.2
   ATP + L-Glutamine + H2O + UTP → ADP + CTP + L-Glutamate + 2 H+ + Phosphate  (cytosol)
   Genes: pyrG [b2780]

5. Dihydoorotic acid dehydrogenase (quinone8) (DHORD2)
   (S)-Dihydroorotate + Ubiquinone-8 → Orotate + Ubiquinol-8  (cytosol)
   Genes: pyrD [b0945]

6. Orotate phosphoribosyltransferase (ORPT), EC 2.4.2.10
   Orotidine 5'-phosphate + Diphosphate ⇌ Orotate + 5-Phospho-alpha-D-ribose 1-diphosphate  (cytosol)
   Genes: pyrE [b3642]

7. Glutamine phosphoribosyldiphosphate amidotransferase (GLUPRT), EC 2.4.2.14
   L-Glutamine + H2O + 5-Phospho-alpha-D-ribose 1-diphosphate → L-Glutamate + Diphosphate + 5-Phospho-beta-D-ribosylamine  (cytosol)
   Genes: purF [b2312]

8. Phosphoribosylglycinamide synthase (PRAGSr), EC 6.3.4.13
   ATP + Glycine + 5-Phospho-beta-D-ribosylamine ⇌ ADP + N1-(5-Phospho-D-ribosyl)glycinamide + H+ + Phosphate  (cytosol)
   Genes: purD [b4005]

9. Phosphoribosylglycinamide formyltransferase (GARFT), EC 2.1.2.2
   10-Formyltetrahydrofolate + N1-(5-Phospho-D-ribosyl)glycinamide ⇌ N2-Formyl-N1-(5-phospho-D-ribosyl)glycinamide + H+ + 5,6,7,8-Tetrahydrofolate  (cytosol)
   Genes: purN [b2500]

10. Phosphoribosylformylglycinamidine synthase (PRFGS), EC 6.3.5.3
   ATP + N2-Formyl-N1-(5-phospho-D-ribosyl)glycinamide + L-Glutamine + H2O → ADP + 2-(Formamido)-N1-(5-phospho-D-ribosyl)acetamidine + L-Glutamate + H+ + Phosphate  (cytosol)
   Genes: purL [b2557]

11. Phosphoribosylaminoimidazole synthase (PRAIS), EC 6.3.3.1
   ATP + 2-(Formamido)-N1-(5-phospho-D-ribosyl)acetamidine → ADP + 5-amino-1-(5-phospho-D-ribosyl)imidazole + 2 H+ + Phosphate  (cytosol)
   Genes: purM [b2499]

12. Phosphoribosylaminoimidazole carboxylase (AIRC2), EC 6.3.4.18
   5-amino-1-(5-phospho-D-ribosyl)imidazole + ATP + Bicarbonate → 5-phosphoribosyl-5-carboxyaminoimidazole + ADP + H+ + Phosphate  (cytosol)
   Genes: purK [b0522]

13. Phosphoribosylaminoimidazolecarboxamide formyltransferase (AICART), EC 2.1.2.3
   10-Formyltetrahydrofolate + 5-Amino-1-(5-Phospho-D-ribosyl)imidazole-4-carboxamide ⇌ 5-Formamido-1-(5-phospho-D-ribosyl)imidazole-4-carboxamide + 5,6,7,8-Tetrahydrofolate  (cytosol)
   Genes: purH [b4006]

14. IMP cyclohydrolase (IMPC), EC 2.1.2.3, 3.5.4.10
   H2O + IMP ⇌ 5-Formamido-1-(5-phospho-D-ribosyl)imidazole-4-carboxamide  (cytosol)
   Genes: purH [b4006]

15. GAR transformylase-T (GART), EC 2.1.2, 2.1.2.-
   ATP + Formate + N1-(5-Phospho-D-ribosyl)glycinamide → ADP + N2-Formyl-N1-(5-phospho-D-ribosyl)glycinamide + H+ + Phosphate  (cytosol)
   Genes: purT [b1849]

16. Dihydroorotic acid (menaquinone-8) (DHORD5)
   (S)-Dihydroorotate + Menaquinone 8 → Menaquinol 8 + Orotate  (cytosol)
   Genes: pyrD [b0945]

17. Orotidine-5'-phosphate decarboxylase (OMPDC), EC 4.1.1.23
   H+ + Orotidine 5'-phosphate → CO2 + UMP  (cytosol)
   Genes: pyrF [b1281]

18. Phosphoribosylaminoimidazolesuccinocarboxamide synthase (PRASCSi), EC 6.3.2.6
   5-amino-1-(5-phospho-D-ribosyl)imidazole-4-carboxylate + L-Aspartate + ATP → (S)-2-[5-Amino-1-(5-phospho-D-ribosyl)imidazole-4-carboxamido]succinate + ADP + H+ + Phosphate  (cytosol)
   Genes: purC [b2476]

19. Adenylosuccinate lyase (ADSL2r), EC 4.3.2.2
   (S)-2-[5-Amino-1-(5-phospho-D-ribosyl)imidazole-4-carboxamido]succinate ⇌ 5-Amino-1-(5-Phospho-D-ribosyl)imidazole-4-carboxamide + Fumarate  (cytosol)
   Genes: purB [b1131]

20. Adenylsuccinate lyase (ADSL1r), EC 4.3.2.2
   N6-(1,2-Dicarboxyethyl)-AMP ⇌ AMP + Fumarate  (cytosol)
   Genes: purB [b1131]

21. Fumarate dependent DHORD (DHORDfum), EC 1.3.98.1
   (S)-Dihydroorotate + Fumarate → Orotate + Succinate  (cytosol)

22. Adenylosuccinate synthase (ADSS), EC 6.3.4.4
   L-Aspartate + GTP + IMP → N6-(1,2-Dicarboxyethyl)-AMP + GDP + 2 H+ + Phosphate  (cytosol)
   Genes: purA [b4177]

23. GMP reductase (GMPR), EC 1.7.1.7
   GMP + 2 H+ + NADPH → IMP + NADP+ + Ammonium  (cytosol)
   Genes: guaC [b0104]

24. IMP dehydrogenase (IMPD), EC 1.1.1.205
   H2O + IMP + NAD+ → H+ + NADH + Xanthosine 5'-phosphate  (cytosol)
   Genes: guaB [b2508]

25. GMP synthase (GMPS2), EC 6.3.5.2
   ATP + L-Glutamine + H2O + Xanthosine 5'-phosphate → AMP + L-Glutamate + GMP + 2 H+ + Diphosphate  (cytosol)
   Genes: guaA [b2507]

Genes: purB, purA, purH, purK, purE, pyrI, pyrB, pyrG, pyrD, pyrC, purN, purT, purF, guaC, guaA, guaB, pyrF, pyrE, purD, purM, purC, purL